Pentose phosphate pathway in an organism or community that the file does not name
Subsystem of MegaModel for ASV00053 from 10 GCFs (ModelSEED/ProjectNotebooks), a genome-scale metabolic model of an organism or community that the file does not name. It holds 12 reactions and 17 genes.
The model file names no subsystems; reactions are grouped by the subsystem or pathway that their identifiers have in BiGG, VMH, KEGG or MetaCyc, so a group may be only a fragment of its pathway.

1. glucose 6-phosphate dehydrogenase
   D-Glucose 6-phosphate + NADP+ -> 6-phospho-D-glucono-1,5-lactone + H+ + NADPH  (cytosol)
   Genes: 1114965.3.1414_46.peg

2. beta-D-Glucose-6-phosphateNADP+ 1-oxoreductase, EC 1.1.1.49
   beta-D-glucose 6-phosphate + NADP+ <-> 6-phospho-D-glucono-1,5-lactone + H+ + NADPH  (cytosol)
   Genes: 1114965.3.1414_46.peg
   MetaNetX MNXR2456

3. 6-Phosphogluconolactonase, EC 3.1.1.31
   6-phospho-D-glucono-1,5-lactone + H2O -> 6-Phospho-D-gluconate + H+  (cytosol)
   Genes: 1114965.3.1359_32.peg
   Rhea 12559; KEGG R02035; MetaNetX MNXR102539

4. Phosphogluconate Dehydrogenase, EC 1.1.1.351, 1.1.1.44
   6-Phospho-D-gluconate + NADP+ -> D-ribulose 5-phosphate(2-) + CO2 + NADPH  (cytosol)
   Genes: 1114965.3.1555_18.peg
   Rhea 10119; KEGG R01528; MetaNetX MNXR100389

5. Ribulose 5-Phosphate 3-Epimerase, EC 5.1.3.1
   D-ribulose 5-phosphate(2-) <-> D-xylulose 5-phosphate(2-)  (cytosol)
   Genes: SPAF_RS09375 or WP_013904211.1 or SPAF_RS06825 or WP_014713555.1
   KEGG R01529; MetaNetX MNXR104083

6. D-Xylulose 5-phosphate D-glyceraldehyde-3-phosphate-lyase, EC 4.1.2.22
   phosphate + D-xylulose 5-phosphate(2-) -> Acetyl phosphate + Glyceraldehyde 3-phosphate + H2O  (cytosol)
   Genes: SPAF_RS08480 or WP_014713819.1
   MetaNetX MNXR79509

7. 2-Deoxy-D-ribose-5-phosphate acetaldehyde-lyase, EC 4.1.2.4
   2-deoxy-D-ribose 5-phosphate(2-) <-> Acetaldehyde + Glyceraldehyde 3-phosphate  (cytosol)
   Genes: SPAF_RS06200
   MetaNetX MNXR50871

8. Ribose-5-Phosphate Isomerase, EC 5.3.1.6
   alpha-D-Ribose 5-phosphate <-> D-ribulose 5-phosphate(2-)  (cytosol)
   Genes: 1114965.3.904_39.peg
   MetaNetX MNXR104084

9. alpha-D-Glucose 6-phosphate ketol-isomerase, EC 5.3.1.9
   D-Glucose 6-phosphate <-> beta-D-glucose 6-phosphate  (cytosol)
   Genes: WP_014714020.1 or SPAF_RS09645
   MetaNetX MNXR69084

10. ATPSedoheptulose 7-phosphate 1-phosphotransferase, EC 2.7.1.11
   Sedoheptulose 7-phosphate + ATP -> ADP + H+ + Sedoheptulose 1,7-bisphosphate  (cytosol)
   Genes: SPAF_RS04080
   MetaNetX MNXR4174

11. Sedoheptulose 1,7-bisphosphate D-glyceraldehyde-3-phosphate-lyase, EC 4.1.2.13
   Sedoheptulose 1,7-bisphosphate <-> Dihydroxyacetone phosphate + D-Erythrose 4-phosphate  (cytosol)
   Genes: SPAF_RS02555
   MetaNetX MNXR2186

12. 2-Deoxy-D-Ribose 1-Phosphate 1, 5-Phosphomutase Ec:5.4.2.7
   2-Deoxy-D-ribose 1-phosphate <-> 2-deoxy-D-ribose 5-phosphate(2-)  (cytosol)
   Genes: WP_014713238.1 or SPAF_RS04840
   MetaNetX MNXR4396